One subsystem of EMBL GEMs Vibrio fluvialis ATCC 33809, a genome-scale metabolic model of Vibrio fluvialis ATCC 33809: 4 reactions and 2 genes.
The model file names no subsystems; reactions are grouped by the subsystem or pathway that their identifiers have in BiGG, VMH, KEGG or MetaCyc, so a group may be only a fragment of its pathway.

1. Nicotinate-mononucleotide adenylyltransferase, EC 6.3.5.1
   ATP + Deamino-NAD+ + L-Glutamine + H2O -> AMP + L-Glutamate + H+ + Nicotinamide adenine dinucleotide + Diphosphate  (cytosol)
   Genes: nadE [WP_020328185_1]

2. Nicotinamide ribonucleotide phosphohydrolase, EC 3.1.3.5
   H2O + NMN -> Phosphate + N Ribosylnicotinamide C11H15N2O5  (cytosol)
   Genes: sucC [WP_020331216_1]

3. Nucleotide phosphatase, EC 2.4.2.1
   H+ + Nicotinate + Alpha-D-Ribose 1-phosphate -> Phosphate + Nicotinate D-ribonucleoside  (cytosol)

4. Nicotinate D-ribonucleotide synthase (ATP), EC 2.7.1.173
   ATP + Nicotinate D-ribonucleoside -> ADP + H+ + Nicotinate D-ribonucleotide  (cytosol)
   Genes: sucC [WP_020331216_1]

Genes: nadE, sucC

Subsystem: NAD Metabolism